Pathway: Oxidative phosphorylation - Chlamydia trachomatis L2/434/Bu(f)
KEGG pathway ctlf00190
Organism: Chlamydia trachomatis L2/434/Bu(f) (Prokaryotes > Bacteria > Chlamydiota > Chlamydia)
Genes are placed on KEGG's reference pathway by orthology. The organism may not use every step.
Class: Metabolism > Energy metabolism

Reactions:
* Succinate + Quinone => Fumarate + Hydroquinone. Quinone + Succinate <=> Hydroquinone + Fumarate (R02164, EC 1.3.5.1). Catalysed by succinate dehydrogenase flavoprotein subunit: CTLFINAL_04460; succinate dehydrogenase iron-sulfur subunit: sdhB (CTLFINAL_04455).

Other genes on the map:
* CTLFINAL_01420: cytochrome D ubiquinol oxidase subunit I [K00425; EC 7.1.1.7]
* CTLFINAL_01425: cytochrome C oxidase assembly protein [K00426; EC 7.1.1.7]
* CTLFINAL_02925: ATP synthase subunit A [K02117; EC 7.1.2.2, 7.2.2.1]
* CTLFINAL_02920: ATP synthase subunit B [K02118]
* CTLFINAL_02915: ATP synthase subunit D [K02120]
* CTLFINAL_02935: ATP synthase subunit E [K02121]
* CTLFINAL_02910: ATP synthase subunit I [K02123]
* CTLFINAL_02905: ATP synthase subunit K [K02124]
* CTLFINAL_00755: inorganic pyrophosphatase [K01507; EC 3.6.1.1]
